blankName (saracardoso/Metabolic_Models): Fatty acid biosynthesis
Organism: Homo sapiens
62 reactions and 22 genes.

1. MAR00709, EC 3.1.2.2, 3.1.2.22
   H2O + palmitoyl-CoA -> CoA + H+ + palmitate  (peroxisome)
   Genes: ACOT7 or ACOT2 or PPT1 or BAAT or ACOT4 or ACOT1 or ACOT6 or PPT2 or EGFL8
   Evidence: PMID 10092594, 6151837 Closed in the default model.

2. MAR02172, EC 3.1.2.14, 3.1.2.21
   dodecanoyl-[ACP] + H2O -> [ACP] + H+ + lauric acid  (cytosol)
   Genes: OLAH or FASN Closed in the default model.

3. MAR02150, EC 2.3.1.85
   [ACP] + acetyl-CoA -> acetyl-[ACP] + CoA  (cytosol)
   Genes: FASN
   Evidence: PMID 11750882, 4452359, 6137188, 7567999, 7834997, 8962082 Closed in the default model.

4. MAR02151, EC 2.3.1.85, 2.3.1.39
   [ACP] + malonyl-CoA -> CoA + malonyl-[ACP]  (cytosol)
   Genes: MCAT or FASN
   Evidence: PMID 11750882, 12882974, 4452359, 6137188, 7567999, 7834997, 8962082 Closed in the default model.

5. 3-Oxoacyl-Acp Synthase, Mitochondrial Polyunsaturated Fatty Acid Biosynthesis (MAR02322), EC 2.3.1.85
   H+ + hexadecanoyl-[ACP] + malonyl-[ACP] -> [ACP] + CO2 + 3-Oxostearoyl-ACP  (cytosol)
   Genes: OXSM
   Evidence: PMID 11750882, 4452359, 6137188, 7567999, 7834997, 8962082 Closed in the default model.

6. Fatty Acid Synthase Polyunsaturated Fatty Acid Biosynthesis (MAR02323), EC 2.3.1.85
   H+ + NADPH + 3-Oxostearoyl-ACP -> NADP+ + 3-Hydroxystearoyl-ACP  (cytosol)
   Genes: FASN
   Evidence: PMID 11750882, 4452359, 6137188, 7567999, 7834997, 8962082 Closed in the default model.

7. Fatty Acid Synthase Polyunsaturated Fatty Acid Biosynthesis (MAR02325), EC 2.3.1.85
   3-Hydroxystearoyl-ACP -> H2O + (2E)-Octadecenoyl-ACP  (cytosol)
   Genes: FASN
   Evidence: PMID 7567999 Closed in the default model.

8. Fatty Acid Synthase Polyunsaturated Fatty Acid Biosynthesis (MAR02327), EC 2.3.1.85
   H+ + NADPH + (2E)-Octadecenoyl-ACP -> NADP+ + Stearoyl-ACP  (cytosol)
   Genes: FASN
   Evidence: PMID 7567999 Closed in the default model.

9. Oleoyl-Acp Hydrolase (MAR02329), EC 2.3.1.85
   H2O + Stearoyl-ACP -> [ACP] + H+ + stearate  (cytosol)
   Genes: OLAH
   Evidence: PMID 7567999 Closed in the default model.

10. MAR02177, EC 3.1.2.14, 2.3.1.85
   H2O + tetradecanoyl-[ACP] -> [ACP] + H+ + myristic acid  (cytosol)
   Genes: OLAH or FASN Closed in the default model.

11. MAR02182, EC 3.1.2.14, 2.3.1.85
   H2O + hexadecanoyl-[ACP] -> [ACP] + H+ + palmitate  (cytosol)
   Genes: OLAH or FASN
   Evidence: PMID 7567999 Closed in the default model.

12. Fas180 (MAR11305), EC 2.7.1.91
   3 H+ + malonyl-CoA + 2 NADPH + palmitate -> CO2 + CoA + H2O + 2 NADP+ + stearate  (cytosol)
   Evidence: PMID 22041191 Closed in the default model.

13. MAR02248, EC 3.1.2.14, 2.3.1.85
   H2O + tridecanoyl-[ACP] -> [ACP] + H+ + tridecylic acid  (cytosol)
   Genes: OLAH or FASN Closed in the default model.

14. MAR02253, EC 3.1.2.14, 2.3.1.85
   H2O + pentadecanoyl-[ACP] -> [ACP] + H+ + pentadecylic acid  (cytosol)
   Genes: OLAH or FASN Closed in the default model.

15. MAR02258, EC 3.1.2.14, 2.3.1.85
   H2O + heptadecanoyl-[ACP] -> [ACP] + H+ + margaric acid  (cytosol)
   Genes: OLAH or FASN Closed in the default model.

16. Fatty Acyl Coenzyme A Desaturase (N-C18:2CoA -> N-C18:3CoA) (MAR00145), EC 1.14.19.1
   H+ + linolenoyl-CoA + NADH + O2 -> (6Z,9Z,12Z,15Z)-octadecatetraenoyl-CoA + 2 H2O + NAD+  (cytosol)
   Genes: FADS2 Closed in the default model.

17. Fatty-Acyl Coenzyme A Elongation (N-C20:4CoA) (MAR00745), EC 2.3.1.86
   (6Z,9Z,12Z,15Z)-octadecatetraenoyl-CoA + 5 H+ + malonyl-CoA + 4 NADPH + O2 -> (8Z,11Z,14Z,17Z)-eicosatetraenoyl-CoA + CO2 + CoA + 3 H2O + 4 NADP+  (cytosol)
   Genes: ELOVL5 or ELOVL4 or ELOVL6 or ELOVL2
   Evidence: PMID 11138005, 15189125 Closed in the default model.

18. Fatty Acyl Coenzyme A Desaturase (N-C20:4CoA -> N-C20:5CoA) (MAR00186), EC 1.14.19.1
   (8Z,11Z,14Z,17Z)-eicosatetraenoyl-CoA + H+ + NADH + O2 -> (5Z,8Z,11Z,14Z,17Z)-eicosapentaenoyl-CoA + 2 H2O + NAD+  (cytosol)
   Genes: FADS1 Closed in the default model.

19. Fatty-Acyl Coenzyme A Elongation (N-C20:5CoA) (MAR00749), EC 2.3.1.86
   (5Z,8Z,11Z,14Z,17Z)-eicosapentaenoyl-CoA + 5 H+ + malonyl-CoA + 4 NADPH + O2 -> (7Z,10Z,13Z,16Z,19Z)-docosapentaenoyl-CoA + CO2 + CoA + 3 H2O + 4 NADP+  (cytosol)
   Genes: ELOVL5 or ELOVL4 or ELOVL6 or ELOVL2
   Evidence: PMID 11138005, 15189125 Closed in the default model.

20. Fatty Acyl Coenzyme A Desaturase (N-C18:2CoA -> N-C18:3CoA) (MAR00152), EC 1.14.99.25
   H+ + linoleoyl-CoA + NADH + O2 -> gamma-linolenoyl-CoA + 2 H2O + NAD+  (cytosol)
   Genes: FADS2 or FADS1 Closed in the default model.

21. Fatty-Acyl Coenzyme A Elongation (N-C18:3CoA) (MAR00743), EC 2.3.1.86
   gamma-linolenoyl-CoA + 5 H+ + malonyl-CoA + 4 NADPH + O2 -> CO2 + CoA + dihomo-gamma-linolenoyl-CoA + 3 H2O + 4 NADP+  (cytosol)
   Genes: ELOVL5 or ELOVL4 or ELOVL6 or ELOVL2
   Evidence: PMID 11138005, 15189125 Closed in the default model.

22. Fatty Acyl Coenzyme A Desaturase (N-C20:3CoA -> N-C20:4CoA) (MAR00181), EC 1.14.19.1
   dihomo-gamma-linolenoyl-CoA + H+ + NADH + O2 -> arachidonyl-CoA + 2 H2O + NAD+  (cytosol)
   Genes: FADS1 Closed in the default model.

23. Fatty-Acyl Coenzyme A Elongation (N-C20:4CoA) (MAR00747), EC 2.3.1.86
   arachidonyl-CoA + 5 H+ + malonyl-CoA + 4 NADPH + O2 -> (7Z,10Z,13Z,16Z)-docosatetraenoyl-CoA + CO2 + CoA + 3 H2O + 4 NADP+  (cytosol)
   Genes: ELOVL5 or ELOVL4 or ELOVL6 or ELOVL2
   Evidence: PMID 11138005, 15189125 Closed in the default model.

24. Fatty Acyl Coenzyme A Desaturase (N-C22:4CoA -> N-C22:5CoA) (MAR00205), EC 1.14.19.1
   H+ + NADH + O2 + (7Z,10Z,13Z,16Z)-docosatetraenoyl-CoA -> (4Z,7Z,10Z,13Z,16Z)-docosapentaenoyl-CoA + 2 H2O + NAD+  (peroxisome)

25. Fatty Acyl Coenzyme A Desaturase (N-C22:5CoA -> N-C22:6CoA) (MAR00218), EC 1.14.19.1
   H+ + NADH + O2 + (7Z,10Z,13Z,16Z,19Z)-docosapentaenoyl-CoA -> (4Z,7Z,10Z,13Z,16Z,19Z)-docosahexaenoyl-CoA + 2 H2O + NAD+  (peroxisome)

26. Fatty Acyl Coenzyme A Synthase (N-C8:0CoA), Lumped Reaction (MAR01036), EC 2.3.1.86
   acetyl-CoA + 9 H+ + 3 malonyl-CoA + 6 NADPH -> 3 CO2 + 3 CoA + 3 H2O + 6 NADP+ + octanoyl-CoA  (cytosol)
   Genes: FASN
   Evidence: PMID 11756679, 15507492, 2669958 Closed in the default model.

27. Fatty Acyl Coenzyme A Synthase (N-C10:0CoA) (MAR01012), EC 2.3.1.86
   3 H+ + malonyl-CoA + 2 NADPH + octanoyl-CoA -> CO2 + CoA + decanoyl-CoA + H2O + 2 NADP+  (cytosol)
   Evidence: PMID 11756679, 15507492, 2669958 Closed in the default model.

28. Fatty-Acyl Coenzyme A Synthase (N-C12:0CoA) (MAR01019), EC 2.3.1.86
   decanoyl-CoA + 3 H+ + malonyl-CoA + 2 NADPH -> CO2 + CoA + H2O + lauroyl-CoA + 2 NADP+  (cytosol)
   Evidence: PMID 11756679, 15507492 Closed in the default model.

29. Fatty-Acyl Coenzyme A Synthase (N-C14:0CoA) (MAR01024), EC 2.3.1.86
   3 H+ + lauroyl-CoA + malonyl-CoA + 2 NADPH -> CO2 + CoA + H2O + myristoyl-CoA + 2 NADP+  (cytosol)
   Evidence: PMID 11756679, 15507492, 2669958 Closed in the default model.

30. Fatty-Acyl Coenzyme A Synthase (N-C16:0CoA) (MAR01031), EC 2.3.1.86
   3 H+ + malonyl-CoA + myristoyl-CoA + 2 NADPH -> CO2 + CoA + H2O + 2 NADP+ + palmitoyl-CoA  (cytosol)
   Evidence: PMID 11756679, 15507492, 2669958 Closed in the default model.

31. Palmitoyl Coenzyme A Desaturase (N-C16:0CoA -> N-C16:1CoA) (MAR00144), EC 1.14.19.1
   H+ + NADH + O2 + palmitoyl-CoA -> 2 H2O + NAD+ + palmitoleoyl-CoA  (cytosol)
   Genes: SCD
   Evidence: PMID 14967823 Closed in the default model.

32. RE3241C (MAR03618), EC 2.3.1.16
   H+ + malonyl-CoA + palmitoleoyl-CoA -> CO2 + CoA + 3-Oxo-Cis-9-Octadecenoyl Coenzyme A  (cytosol)
   Genes: ELOVL5 or ELOVL4 or ELOVL6 or ELOVL2
   Evidence: PMID 10970790 Closed in the default model.

33. RE3242C (MAR03620), EC 2.3.1.16
   H+ + NADPH + 3-Oxo-Cis-9-Octadecenoyl Coenzyme A -> NADP+ + 3(S)-Hydroxy-Cis-9-Octadecenoyl Coenzyme A  (cytosol)
   Evidence: PMID 10970790 Closed in the default model.

34. RE3243C (MAR03623), EC 4.2.1.17
   3(S)-Hydroxy-Cis-9-Octadecenoyl Coenzyme A -> H2O + Trans,Cis-2,9-Octadecadienoyl Coenzyme A  (cytosol)
   Evidence: PMID 10970790, 11567032, 2114179 Closed in the default model.

35. RE3244C (MAR03745), EC 5.1.99.4
   H+ + NADPH + Trans,Cis-2,9-Octadecadienoyl Coenzyme A -> NADP+ + oleoyl-CoA  (cytosol)
   Evidence: PMID 10970790 Closed in the default model.

36. Fatty Acyl Coenzyme A Desaturase (N-C18:1CoA -> N-C18:2CoA) (MAR00149), EC 1.14.99.25
   H+ + NADH + O2 + oleoyl-CoA -> (6Z,9Z)-octadecadienoyl-CoA + 2 H2O + NAD+  (cytosol)
   Genes: FADS2 Closed in the default model.

37. Fatty-Acyl Coenzyme A Synthase (N-C18:0CoA) (MAR01032), EC 2.3.1.86
   3 H+ + malonyl-CoA + 2 NADPH + palmitoyl-CoA -> CO2 + CoA + H2O + 2 NADP+ + stearoyl-CoA  (cytosol)
   Evidence: PMID 11756679, 15507492, 2669958 Closed in the default model.

38. Stearoyl Coenzyme A Desaturase (N-C18:0CoA -> N-C18:1CoA) (MAR00146), EC 1.14.19.1
   H+ + NADH + O2 + stearoyl-CoA -> 2 H2O + NAD+ + oleoyl-CoA  (cytosol)
   Genes: SCD
   Evidence: PMID 14967823 Closed in the default model.

39. Stearoyl Coenzyme A Desaturase (N-C18:0CoA -> N-C18:1CoA) (MAR00147), EC 1.14.19.1
   H+ + NADH + O2 + stearoyl-CoA -> 2 H2O + NAD+ + 11-Octadecenoyl Coenzyme A  (cytosol)
   Genes: SCD
   Evidence: PMID 14967823

40. Fatty Acyl Coenzyme A Desaturase (N-C18:1CoA -> N-C18:2CoA) (MAR00150), EC 1.14.19.1
   H+ + NADH + O2 + 11-Octadecenoyl Coenzyme A -> (6Z,9Z)-octadecadienoyl-CoA + 2 H2O + NAD+  (cytosol)
   Genes: FADS2 Closed in the default model.

41. Stearoyl Coenzyme A Desaturase (N-C18:0CoA -> N-C18:1CoA) (MAR00148), EC 1.14.19.1
   H+ + NADH + O2 + stearoyl-CoA -> (2E)-octadecenoyl-CoA + 2 H2O + NAD+  (cytosol)
   Genes: SCD
   Evidence: PMID 14967823 Closed in the default model.

42. Fatty Acyl Coenzyme A Desaturase (N-C18:1CoA -> N-C18:2CoA) (MAR00151), EC 1.14.99.25
   (2E)-octadecenoyl-CoA + H+ + NADH + O2 -> (6Z,9Z)-octadecadienoyl-CoA + 2 H2O + NAD+  (cytosol)
   Genes: FADS2 Closed in the default model.

43. Desaturation of Myristic Acid to 9-Tetradecenoic Acid (MAR09938), EC 1.14.19.1
   H+ + myristoyl-CoA + NADH + O2 -> 2 H2O + NAD+ + Tetradecenoyl Coenzyme A (N-C14:1)  (cytosol)
   Genes: FADS2 Closed in the default model.

44. B-Ketoacyl Synthetase (Palmitate, N-C16:0) (MAR01471), EC 2.3.1.85
   acetyl-CoA + 20 H+ + 7 malonyl-CoA + 14 NADPH -> 7 CO2 + 8 CoA + 6 H2O + 14 NADP+ + palmitate  (cytosol)
   Evidence: PMID 11756679, 15507492, 2669958 Closed in the default model.

45. (3R)-3-Hydroxytetradecanoyl-[Acyl-Carrier-Protein]:NADP+ Oxidoreductase Fatty Acid Biosynthesis (MAR02185), EC 2.3.1.85
   HMA + NADP+ -> 3-oxotetradecanoyl-[ACP] + H+ + NADPH  (cytosol)
   Genes: FASN
   Evidence: PMID 11750882, 4452359, 6137188, 7567999, 7834997, 8962082 Closed in the default model.

46. RE0569E (MAR02494)
   H+ + malonyl-CoA + eicosanoyl-CoA -> CO2 + CoA + 3-oxodocosanoyl-CoA  (extracellular)
   Genes: LOXL2
   Evidence: PMID 10479480 Closed in the default model.

47. RE3241R (MAR03619), EC 2.3.1.16
   H+ + malonyl-CoA + palmitoleoyl-CoA -> CO2 + CoA + 3-Oxo-Cis-9-Octadecenoyl Coenzyme A  (endoplasmic reticulum)
   Genes: ELOVL5 or ELOVL1 or ELOVL6 or ELOVL2
   Evidence: PMID 10970790 Closed in the default model.

48. RE3242R (MAR03621), EC 4.2.1.17
   H+ + NADPH + 3-Oxo-Cis-9-Octadecenoyl Coenzyme A -> NADP+ + 3(S)-Hydroxy-Cis-9-Octadecenoyl Coenzyme A  (endoplasmic reticulum)
   Genes: ELOVL1
   Evidence: PMID 10970790 Closed in the default model.

49. RE3243R (MAR03624), EC 4.2.1.17
   3(S)-Hydroxy-Cis-9-Octadecenoyl Coenzyme A -> H2O + Trans,Cis-2,9-Octadecadienoyl Coenzyme A  (endoplasmic reticulum)
   Genes: ELOVL1
   Evidence: PMID 10970790, 11567032, 2114179 Closed in the default model.

50. RE3244R (MAR03749)
   H+ + NADPH + Trans,Cis-2,9-Octadecadienoyl Coenzyme A -> NADP+ + oleoyl-CoA  (endoplasmic reticulum)
   Genes: ELOVL1
   Evidence: PMID 10970790 Closed in the default model.

51. RE3224R (MAR03604)
   H+ + malonyl-CoA + oleoyl-CoA -> CO2 + CoA + 3-oxo-11-cis-eicosenoyl-CoA  (endoplasmic reticulum)
   Genes: ELOVL5 or ELOVL1 or ELOVL6 or ELOVL2
   Evidence: PMID 10970790 Closed in the default model.

52. RE3227R (MAR03607)
   H+ + NADPH + 3-oxo-11-cis-eicosenoyl-CoA -> NADP+ + 3(S)-hydroxy-11-cis-eicosenoyl-CoA  (endoplasmic reticulum)
   Genes: ELOVL1
   Evidence: PMID 10970790 Closed in the default model.

53. RE3228R (MAR03608)
   3(S)-hydroxy-11-cis-eicosenoyl-CoA -> H2O + trans,cis-2,11-eicosadienoyl-CoA  (endoplasmic reticulum)
   Genes: ELOVL1
   Evidence: PMID 10970790 Closed in the default model.

54. RE3229R (MAR03609)
   H+ + NADPH + trans,cis-2,11-eicosadienoyl-CoA -> (11Z)-eicosenoyl-CoA + NADP+  (endoplasmic reticulum)
   Genes: ELOVL1
   Evidence: PMID 10970790 Closed in the default model.

55. RE3225R (MAR03605)
   (11Z)-eicosenoyl-CoA + H+ + malonyl-CoA -> CO2 + CoA + 3-oxo-13cis-docosenoyl-CoA  (endoplasmic reticulum)
   Genes: ELOVL5 or ELOVL1 or ELOVL6 or ELOVL2
   Evidence: PMID 10970790 Closed in the default model.

56. RE3230R (MAR03610)
   H+ + NADPH + 3-oxo-13cis-docosenoyl-CoA -> NADP+ + 3(S)-hydroxy-13-cis-docosenoyl-CoA  (endoplasmic reticulum)
   Genes: ELOVL1
   Evidence: PMID 10970790 Closed in the default model.

57. RE3231R (MAR03611)
   3(S)-hydroxy-13-cis-docosenoyl-CoA -> H2O + trans,cis-2,13-docosadienoyl-CoA  (endoplasmic reticulum)
   Genes: ELOVL1
   Evidence: PMID 10970790 Closed in the default model.

58. RE3232R (MAR03612)
   H+ + NADPH + trans,cis-2,13-docosadienoyl-CoA -> (13Z)-docosenoyl-CoA + NADP+  (endoplasmic reticulum)
   Genes: ELOVL1
   Evidence: PMID 10970790 Closed in the default model.

59. RE3226R (MAR03606)
   (13Z)-docosenoyl-CoA + H+ + malonyl-CoA -> CO2 + CoA + 3-oxo-cis-15-tetracosaenoyl-CoA  (endoplasmic reticulum)
   Genes: ELOVL5 or ELOVL1 or ELOVL6 or ELOVL2
   Evidence: PMID 10970790 Closed in the default model.

60. RE3234R (MAR03615), EC 1.1.1.35
   H+ + NADPH + 3-oxo-cis-15-tetracosaenoyl-CoA -> NADP+ + 3(S)-hydroxy-cis-15-tetracosaenoyl-CoA  (endoplasmic reticulum)
   Genes: ELOVL1
   Evidence: PMID 10970790 Closed in the default model.

61. RE3235R (MAR03616), EC 1.1.1.35
   3(S)-hydroxy-cis-15-tetracosaenoyl-CoA -> H2O + trans,cis-2,15-tetracosadienoyl-CoA  (endoplasmic reticulum)
   Genes: ELOVL1
   Evidence: PMID 10970790 Closed in the default model.

62. RE3236R (MAR03617)
   H+ + NADPH + trans,cis-2,15-tetracosadienoyl-CoA -> (15Z)-tetracosenoyl-CoA + NADP+  (endoplasmic reticulum)
   Genes: ELOVL1
   Evidence: PMID 10970790 Closed in the default model.